AGORA 1.03 Bacillus cereus AH187 (F4810/72): Butanoate metabolism
Organism: Bacillus cereus AH187 (F4810/72)
13 reactions and 19 genes.

- Acetoacetyl-CoA + acetate <=> acetoacetate + Acetyl-CoA in the cytosol. Acetyl-CoA:acetoacetyl-CoA transferase, reversible, encoded by 6666666.58844.peg.2585 and 6666666.58844.peg.2584.
- (R)-3-hydroxybutyrate + NAD+ <=> acetoacetate + H+ + NADH in the cytosol. (R)-3-Hydroxybutanoate:NAD+ oxidoreductase (EC 1.1.1.30), encoded by 6666666.58844.peg.4321.
- (R)-Acetoin + CoA + NAD+ <=> acetaldehyde + Acetyl-CoA + H+ + NADH in the cytosol. acetoin dehydrogenase complex, encoded by 6666666.58844.peg.3002 and 6666666.58844.peg.3003 and 6666666.58844.peg.3004 and 6666666.58844.peg.3005.
- acetate + Butanoyl-CoA <=> Acetyl-CoA + butyrate in the cytosol. Acetyl-CoA:butyrate-CoA transferase, reversible, encoded by 6666666.58844.peg.2585 and 6666666.58844.peg.2584.
- ATP + butyrate <=> ADP + Butanoyl phosphate in the cytosol. Butyrate kinase, reversible (EC 2.7.2.7), encoded by 6666666.58844.peg.4454.
- (S)-2-Acetolactate + H+ => (R)-Acetoin + CO2 in the cytosol. acetolactate decarboxylase (EC 4.1.1.5), encoded by 6666666.58844.peg.1243.
- R R 2 3 Butanediol + NAD+ <=> (R)-Acetoin + H+ + NADH in the cytosol. R R butanediol dehydrogenase (EC 1.1.1.4), encoded by 6666666.58844.peg.1029.
- Hydroxymethylglutaryl-CoA => acetoacetate + Acetyl-CoA in the cytosol. Hydroxymethylglutaryl-CoA lyase (EC 4.1.3.4), encoded by 6666666.58844.peg.2787.
- Acetoacetyl-CoA + H+ + NADPH => (S)-3-hydroxybutanoyl-CoA(4-) + NADP+ in the cytosol. acetoacetyl-CoA reductase reversible, encoded by 6666666.58844.peg.5646.
- (S,S)-2,3-Butanediol + NAD+ <=> (S)-Acetoin + H+ + NADH in the cytosol. (S,S)-Butane-2,3-diol:NAD+ oxidoreductase, encoded by 6666666.58844.peg.1029.
- H2O + NADP+ + Succinic semialdehyde <=> 2 H+ + NADPH + Succinate in the cytosol. succinate-semialdehyde dehydrogenase (NADP), reversible, encoded by 6666666.58844.peg.649.
- crotonoyl-CoA(4-) + H+ + NADH <=> Butanoyl-CoA + NAD+ in the cytosol. acyl-CoA dehydrogenase (butanoyl-CoA) (EC 1.3.1.44, 1.3.1.9, 1.3.99.2), encoded by 6666666.58844.peg.5644 or 6666666.58844.peg.2635 or 6666666.58844.peg.3307 or 6666666.58844.peg.5280 or 6666666.58844.peg.5645.
- Butanoyl-CoA + FAD => crotonoyl-CoA(4-) + FADH2 in the cytosol. acyl-CoA dehydrogenase (butanoyl-CoA), encoded by 6666666.58844.peg.2784.